Fructose and mannose metabolism in Catabacter hongkongensis HKU16
Subsystem of EMBL GEMs Catabacter hongkongensis HKU16, a genome-scale metabolic model of Catabacter hongkongensis HKU16. It holds 4 reactions and 7 genes.
The model file names no subsystems; reactions are grouped by the subsystem or pathway that their identifiers have in BiGG, VMH, KEGG or MetaCyc, so a group may be only a fragment of its pathway.

1. D Fructose 1 phosphate D glyceraldehyde 3 phosphate lyase, EC 4.1.2.13
   D-Fructose 1-phosphate <=> Dihydroxyacetone phosphate + D-Glyceraldehyde  (cytosol)
   Genes: WP_046442561.1 or WP_052740449.1

2. Mannose 1 phosphate guanylyltransferase, EC 2.7.7.13
   GTP + H+ + D-Mannose 1-phosphate => GDP-D-mannose + Diphosphate  (cytosol)
   Genes: WP_046443078.1 or WP_046444242.1

3. L-rhamnose transport via proton symport
   H+ [extracellular space] + L-Rhamnose [extracellular space] => H+ [cytosol] + L-Rhamnose [cytosol]

4. D sorbitol dehydrogenase  D fructose producing, EC 1.1.1.15
   Nicotinamide adenine dinucleotide + D-Sorbitol => D-Fructose + H+ + Nicotinamide adenine dinucleotide - reduced  (cytosol)
   Genes: WP_046444799.1 or WP_046444823.1 or WP_082103615.1